Path2Models BMID000000140913: Benzoate degradation
Organism: Francisella tularensis subsp. tularensis TIGB03
1 reaction and 1 gene.
The model assigns no subsystems; reactions are grouped by the KEGG pathway of their KEGG reaction, so a group may be only a fragment of its pathway. Arrows are two-way because the pipeline did not curate directions.

1. (S)-3-Hydroxybutanoyl-CoA:NADP+ oxidoreductase, EC 1.1.1.157, 1.1.1.35
   H(+) + acetoacetyl-CoA(4-) + NADPH <-> (S)-3-hydroxybutanoyl-CoA(4-) + NADP(+)  (intracellular)
   Genes: FTU_1545
   KEGG R01976